Organism: Mus musculus
Category: Metabolite Pathway / Metabolic
Propagated by homology from PW040088

Summary:
A triglyceride (TG, triacylglycerol, TAG, or triacylglyceride) is an ester derived from glycerol and three fatty acids. Triglycerides are the main constituents of body fat in humans and other animals, as well as vegetable fat. They are also present in the blood to enable the bidirectional transference of adipose fat and blood glucose from the liver, and are a major component of human skin oils. (Wikipedia) De novo biosynthesis of triglycerides is also known as the phosphatidic acid pathway, and it is mainly associated with the liver and adipose tissue. All membrane-localized enzymes are coloured dark green in the image. First, dihydroxyacetone phosphate (or glycerone phosphate) from glycolysis is used by the cytosolic enzyme glycerol-3-phosphate dehydrogenase [NAD(+)] to synthesize sn-glycerol 3-phosphate. Second, the mitochondrial outer membrane enzyme glycerol-3-phosphate acyltransferase esterifies an acyl-group to the sn-1 position of sn-glycerol 3-phosphate to form 1-acyl-sn-glycerol 3-phosphate (lysophosphatidic acid or LPA). The next three steps are localized to the endoplasmic reticulum membrane. The enzyme 1-acyl-sn-glycerol-3-phosphate acyltransferase converts LPA into phosphatidic acid (1,2-diacyl-sn-glycerol 3-phosphate) by esterifying an acyl-group to the sn-2 position of the glycerol backbone. Next, magnesium-dependent phosphatidate phosphatase catalyzes the conversion of phosphatidic acid into diacylglycerol. Last, the enzyme diacylglycerol O-acyltransferase synthesizes triacylglycerol from diacylglycerol and a fatty acyl-CoA.

Reactions among these elements:
1. Dihydroxyacetone phosphate + NADH => Glycerol 3-phosphate + NAD; catalysed by Glycerol-3-phosphate dehydrogenase [NAD(+)], cytoplasmic (Gpd1)
2. Anteisopentacosanoyl-CoA + Glycerol 3-phosphate => Coenzyme A + LysoPA(a-25:0/0:0); catalysed by Glycerol-3-phosphate acyltransferase (Gpam)
3. LysoPA(a-25:0/0:0) + Anteisoheptadecanoyl-CoA => Coenzyme A + PA(a-25:0/a-17:0); catalysed by 1-Acyl-sn-glycerol-3-phosphate acyltransferase (Agpat2)
4. PA(a-25:0/a-17:0) + Water => DG(a-25:0/a-17:0/0:0) + Phosphate; catalysed by Phosphatidate phosphatase (Lpin1)
5. DG(a-25:0/a-17:0/0:0) + Anteisopentadecanoyl-CoA => TG(a-25:0/a-17:0/a-15:0) + Coenzyme A; catalysed by Diacylglycerol O-acyltransferase

Proteins:
Glycerol-3-phosphate dehydrogenase [NAD(+)], cytoplasmic (Gpd1, P13707); Glycerol-3-phosphate dehydrogenase [NAD(+)], cytoplasmic (Gpd1, Q5DTS5); Glycerol-3-phosphate acyltransferase; 1-acyl-sn-glycerol-3-phosphate acyltransferase

Genes in the diagram:
Gpam, Agpat1, Lpin1, Dgat1

Metabolites:
Anteisoheptadecanoyl-CoA; Anteisopentacosanoyl-CoA; Anteisopentadecanoyl-CoA; Coenzyme A; DG(a-25:0/a-17:0/0:0); Dihydroxyacetone phosphate; Glycerol 3-phosphate; Hydrogen Ion; LysoPA(a-25:0/0:0); NAD; NADH; PA(a-25:0/a-17:0); Phosphate; TG(a-25:0/a-17:0/a-15:0); Water

References:
PMID 3027100, PMID 3755721, PMID 3015943, PMID 1721057, PMID 16682971, PMID 16141072, PMID 9299423, PMID 14656967, PMID 15367102, PMID 11792863, PMID 11138012, PMID 9789033

Pathway: De Novo Triacylglycerol Biosynthesis TG(a-25:0/a-17:0/a-15:0) (SMP0147010, PW148679)